A KEGG organism pathway
Organism: Mycobacterium leprae TN (Prokaryotes > Bacteria > Actinomycetota > Mycobacterium)
Derived from the reference map by orthology, which does not show that the pathway is active here.
Only part of this genome's gene assignments is listed here.

[Reaction sequence 1]
1) Acetyl-[acyl-carrier protein] + Malonyl-[acyl-carrier protein] => Acetoacetyl-[acp]. Acetyl-[acyl-carrier protein] + Malonyl-[acyl-carrier protein] <=> Acetoacetyl-[acp] + CO2 + Acyl-carrier protein (R04355, EC 2.3.1.-). Catalysed by fatty acid synthase, bacteria type: fas (ML1191).
2) Acetoacetyl-[acp] => (3R)-3-Hydroxybutanoyl-[acyl-carrier protein]. (3R)-3-Hydroxybutanoyl-[acyl-carrier protein] + NADP+ <=> Acetoacetyl-[acp] + NADPH + H+ (R04533, EC 1.1.1.100, 2.3.1.-). Catalysed by 3-oxoacyl-[acyl-carrier protein] reductase: fabG4 (ML2565); fatty acid synthase, bacteria type: fas.
3) (3R)-3-Hydroxybutanoyl-[acyl-carrier protein] => But-2-enoyl-[acyl-carrier protein]. (3R)-3-Hydroxybutanoyl-[acyl-carrier protein] <=> But-2-enoyl-[acyl-carrier protein] + H2O (R04428, EC 2.3.1.-). Catalysed by fatty acid synthase, bacteria type: fas.
4) But-2-enoyl-[acyl-carrier protein] => Butyryl-[acp]. Butyryl-[acp] + NAD+ <=> But-2-enoyl-[acyl-carrier protein] + NADH + H+ (R04429, EC 2.3.1.-). Catalysed by fatty acid synthase, bacteria type: fas.
5) Butyryl-[acp] + Malonyl-[acyl-carrier protein] => 3-Oxohexanoyl-[acp]. Butyryl-[acp] + Malonyl-[acyl-carrier protein] <=> 3-Oxohexanoyl-[acp] + CO2 + Acyl-carrier protein (R04952, EC 2.3.1.-). Catalysed by fatty acid synthase, bacteria type: fas.
6) 3-Oxohexanoyl-[acp] => (3R)-3-Hydroxyhexanoyl-[acyl-carrier protein]. (3R)-3-Hydroxyhexanoyl-[acyl-carrier protein] + NADP+ <=> 3-Oxohexanoyl-[acp] + NADPH + H+ (R04953, EC 1.1.1.100, 2.3.1.-). Catalysed by 3-oxoacyl-[acyl-carrier protein] reductase: fabG4; fatty acid synthase, bacteria type: fas.
7) (3R)-3-Hydroxyhexanoyl-[acyl-carrier protein] => trans-Hex-2-enoyl-[acp]. (3R)-3-Hydroxyhexanoyl-[acyl-carrier protein] <=> trans-Hex-2-enoyl-[acp] + H2O (R04954, EC 2.3.1.-). Catalysed by fatty acid synthase, bacteria type: fas.
8) trans-Hex-2-enoyl-[acp] => Hexanoyl-[acp]. Hexanoyl-[acp] + NAD+ <=> trans-Hex-2-enoyl-[acp] + NADH + H+ (R04955, EC 2.3.1.-). Catalysed by fatty acid synthase, bacteria type: fas.
9) Hexanoyl-[acp] + Malonyl-[acyl-carrier protein] => 3-Oxooctanoyl-[acp]. Hexanoyl-[acp] + Malonyl-[acyl-carrier protein] <=> 3-Oxooctanoyl-[acp] + CO2 + Acyl-carrier protein (R04957, EC 2.3.1.-). Catalysed by fatty acid synthase, bacteria type: fas.
10) 3-Oxooctanoyl-[acp] => (3R)-3-Hydroxyoctanoyl-[acyl-carrier protein]. (3R)-3-Hydroxyoctanoyl-[acyl-carrier protein] + NADP+ <=> 3-Oxooctanoyl-[acp] + NADPH + H+ (R04536, EC 1.1.1.100, 2.3.1.-). Catalysed by 3-oxoacyl-[acyl-carrier protein] reductase: fabG4; fatty acid synthase, bacteria type: fas.
11) (3R)-3-Hydroxyoctanoyl-[acyl-carrier protein] => trans-Oct-2-enoyl-[acp]. (3R)-3-Hydroxyoctanoyl-[acyl-carrier protein] <=> trans-Oct-2-enoyl-[acp] + H2O (R04537, EC 2.3.1.-). Catalysed by fatty acid synthase, bacteria type: fas.
12) trans-Oct-2-enoyl-[acp] => Octanoyl-[acp]. Octanoyl-[acp] + NAD+ <=> trans-Oct-2-enoyl-[acp] + NADH + H+ (R04958, EC 2.3.1.-). Catalysed by fatty acid synthase, bacteria type: fas.
13) Octanoyl-[acp] + Malonyl-[acyl-carrier protein] => 3-Oxodecanoyl-[acp]. Octanoyl-[acp] + Malonyl-[acyl-carrier protein] <=> 3-Oxodecanoyl-[acp] + CO2 + Acyl-carrier protein (R04960, EC 2.3.1.-). Catalysed by fatty acid synthase, bacteria type: fas.
14) 3-Oxodecanoyl-[acp] => (3R)-3-Hydroxydecanoyl-[acyl-carrier protein]. (3R)-3-Hydroxydecanoyl-[acyl-carrier protein] + NADP+ <=> 3-Oxodecanoyl-[acp] + NADPH (R04534, EC 1.1.1.100, 2.3.1.-). Catalysed by 3-oxoacyl-[acyl-carrier protein] reductase: fabG4; fatty acid synthase, bacteria type: fas.
15) (3R)-3-Hydroxydecanoyl-[acyl-carrier protein] => trans-Dec-2-enoyl-[acp]. (3R)-3-Hydroxydecanoyl-[acyl-carrier protein] <=> trans-Dec-2-enoyl-[acp] + H2O (R04535, EC 2.3.1.-). Catalysed by fatty acid synthase, bacteria type: fas.
16) trans-Dec-2-enoyl-[acp] => Decanoyl-[acp]. Decanoyl-[acp] + NAD+ <=> trans-Dec-2-enoyl-[acp] + NADH + H+ (R04961, EC 2.3.1.-). Catalysed by fatty acid synthase, bacteria type: fas.
17) Decanoyl-[acp] + Malonyl-[acyl-carrier protein] => 3-Oxododecanoyl-[acp]. Decanoyl-[acp] + Malonyl-[acyl-carrier protein] <=> 3-Oxododecanoyl-[acp] + CO2 + Acyl-carrier protein (R04963, EC 2.3.1.-). Catalysed by fatty acid synthase, bacteria type: fas.
18) 3-Oxododecanoyl-[acp] => (3R)-3-Hydroxydodecanoyl-[acyl-carrier protein]. (3R)-3-Hydroxydodecanoyl-[acyl-carrier protein] + NADP+ <=> 3-Oxododecanoyl-[acp] + NADPH + H+ (R04964, EC 1.1.1.100, 2.3.1.-). Catalysed by 3-oxoacyl-[acyl-carrier protein] reductase: fabG4; fatty acid synthase, bacteria type: fas.
19) (3R)-3-Hydroxydodecanoyl-[acyl-carrier protein] => trans-Dodec-2-enoyl-[acp]. (3R)-3-Hydroxydodecanoyl-[acyl-carrier protein] <=> trans-Dodec-2-enoyl-[acp] + H2O (R04965, EC 2.3.1.-). Catalysed by fatty acid synthase, bacteria type: fas.
20) trans-Dodec-2-enoyl-[acp] => Dodecanoyl-[acyl-carrier protein]. Dodecanoyl-[acyl-carrier protein] + NAD+ <=> trans-Dodec-2-enoyl-[acp] + NADH + H+ (R04724, EC 2.3.1.-). Catalysed by fatty acid synthase, bacteria type: fas.
21) Dodecanoyl-[acyl-carrier protein] + Malonyl-[acyl-carrier protein] => 3-Oxotetradecanoyl-[acp]. Dodecanoyl-[acyl-carrier protein] + Malonyl-[acyl-carrier protein] <=> 3-Oxotetradecanoyl-[acp] + CO2 + Acyl-carrier protein (R04726, EC 2.3.1.-). Catalysed by fatty acid synthase, bacteria type: fas.
22) 3-Oxotetradecanoyl-[acp] => (3R)-3-Hydroxytetradecanoyl-[acyl-carrier protein]. (3R)-3-Hydroxytetradecanoyl-[acyl-carrier protein] + NADP+ <=> 3-Oxotetradecanoyl-[acp] + NADPH + H+ (R04566, EC 1.1.1.100, 2.3.1.-). Catalysed by 3-oxoacyl-[acyl-carrier protein] reductase: fabG4; fatty acid synthase, bacteria type: fas.
23) (3R)-3-Hydroxytetradecanoyl-[acyl-carrier protein] => trans-Tetradec-2-enoyl-[acp]. (3R)-3-Hydroxytetradecanoyl-[acyl-carrier protein] <=> trans-Tetradec-2-enoyl-[acp] + H2O (R04568, EC 2.3.1.-). Catalysed by fatty acid synthase, bacteria type: fas.
24) trans-Tetradec-2-enoyl-[acp] => Tetradecanoyl-[acp]. Tetradecanoyl-[acp] + NAD+ <=> trans-Tetradec-2-enoyl-[acp] + NADH + H+ (R04966, EC 2.3.1.-). Catalysed by fatty acid synthase, bacteria type: fas.
25) Tetradecanoyl-[acp] + Malonyl-[acyl-carrier protein] => 3-Oxohexadecanoyl-[acp]. Tetradecanoyl-[acp] + Malonyl-[acyl-carrier protein] <=> 3-Oxohexadecanoyl-[acp] + CO2 + Acyl-carrier protein (R04968, EC 2.3.1.-). Catalysed by fatty acid synthase, bacteria type: fas.
26) 3-Oxohexadecanoyl-[acp] => (3R)-3-Hydroxypalmitoyl-[acyl-carrier protein]. (3R)-3-Hydroxypalmitoyl-[acyl-carrier protein] + NADP+ <=> 3-Oxohexadecanoyl-[acp] + NADPH + H+ (R04543, EC 1.1.1.100, 2.3.1.-). Catalysed by 3-oxoacyl-[acyl-carrier protein] reductase: fabG4; fatty acid synthase, bacteria type: fas.
27) (3R)-3-Hydroxypalmitoyl-[acyl-carrier protein] => trans-Hexadec-2-enoyl-[acp]. (3R)-3-Hydroxypalmitoyl-[acyl-carrier protein] <=> trans-Hexadec-2-enoyl-[acp] + H2O (R04544, EC 2.3.1.-). Catalysed by fatty acid synthase, bacteria type: fas.
28) trans-Hexadec-2-enoyl-[acp] => Hexadecanoyl-[acp]. Hexadecanoyl-[acp] + NAD+ <=> trans-Hexadec-2-enoyl-[acp] + NADH + H+ (R04969, EC 2.3.1.-). Catalysed by fatty acid synthase, bacteria type: fas.

[Reaction sequence 2]
1) Acetyl-CoA => Malonyl-CoA. ATP + Acetyl-CoA + HCO3- <=> ADP + Orthophosphate + Malonyl-CoA (R00742, EC 6.4.1.2). Catalysed by acetyl-CoA carboxylase biotin carboxyl carrier protein: ML0802; acetyl-CoA/propionyl-CoA/long-chain acyl-CoA carboxylase, biotin carboxylase, biotin carboxyl carrier protein: bccA (ML0726); acetyl-CoA/propionyl-CoA carboxylase carboxyl transferase subunit: ML1657.
2) Malonyl-CoA => Malonyl-[acyl-carrier protein]. Malonyl-CoA + Acyl-carrier protein <=> CoA + Malonyl-[acyl-carrier protein] (R01626, EC 2.3.1.39, 2.3.1.-). Catalysed by [acyl-carrier-protein] S-malonyltransferase: fabD (ML1653); fatty acid synthase, bacteria type: fas.
3) From the substrate of step 1: Acetyl-CoA => Acetyl-[acyl-carrier protein]. Acetyl-CoA + Acyl-carrier protein <=> CoA + Acetyl-[acyl-carrier protein] (R01624, EC 2.3.1.-). Catalysed by fatty acid synthase, bacteria type: fas.
4) Acetyl-[acyl-carrier protein] + Malonyl-[acyl-carrier protein] => Acetoacetyl-[acp]. Reaction R04355 (fas), as in step 1 of reaction sequence 1.

[Reaction sequence 3 (genes listed for only part of it)]
1) Palmitoyl-CoA => trans-Hexadec-2-enoyl-CoA. Palmitoyl-CoA + FAD <=> trans-Hexadec-2-enoyl-CoA + FADH2 (R01279, EC 1.3.8.7). Catalysed by acyl-CoA dehydrogenase: fadE23 (ML0660).
2) trans-Hexadec-2-enoyl-CoA <=> (S)-3-Hydroxyhexadecanoyl-CoA. (S)-3-Hydroxyhexadecanoyl-CoA <=> trans-Hexadec-2-enoyl-CoA + H2O (R04738, EC 4.2.1.17). Catalysed by enoyl-CoA hydratase: ML1241, ML1724, ML2402; 3-hydroxyacyl-CoA dehydrogenase / enoyl-CoA hydratase / 3-hydroxybutyryl-CoA epimerase: fadB (ML2161).
3) (S)-3-Hydroxyhexadecanoyl-CoA <=> 3-Oxopalmitoyl-CoA. (S)-3-Hydroxyhexadecanoyl-CoA + NAD+ <=> 3-Oxopalmitoyl-CoA + NADH + H+ (R04737, EC 1.1.1.35). Catalysed by 3-hydroxyacyl-CoA dehydrogenase / enoyl-CoA hydratase / 3-hydroxybutyryl-CoA epimerase: fadB.
4) 3-Oxopalmitoyl-CoA <=> Tetradecanoyl-CoA + Acetyl-CoA. Reaction R03991.
5) Tetradecanoyl-CoA => trans-Tetradec-2-enoyl-CoA. Tetradecanoyl-CoA + FAD <=> trans-Tetradec-2-enoyl-CoA + FADH2 (R03990, EC 1.3.8.7). Catalysed by acyl-CoA dehydrogenase: fadE23.
6) trans-Tetradec-2-enoyl-CoA <=> (S)-3-Hydroxytetradecanoyl-CoA. (S)-3-Hydroxytetradecanoyl-CoA <=> trans-Tetradec-2-enoyl-CoA + H2O (R04740, EC 4.2.1.17). Catalysed by enoyl-CoA hydratase: ML1241, ML1724, ML2402; 3-hydroxyacyl-CoA dehydrogenase / enoyl-CoA hydratase / 3-hydroxybutyryl-CoA epimerase: fadB.
7) (S)-3-Hydroxytetradecanoyl-CoA <=> 3-Oxotetradecanoyl-CoA. (S)-3-Hydroxytetradecanoyl-CoA + NAD+ <=> 3-Oxotetradecanoyl-CoA + NADH (R04739, EC 1.1.1.35). Catalysed by 3-hydroxyacyl-CoA dehydrogenase / enoyl-CoA hydratase / 3-hydroxybutyryl-CoA epimerase: fadB.
8) 3-Oxotetradecanoyl-CoA <=> Lauroyl-CoA + Acetyl-CoA. Reaction R03858.
9) Lauroyl-CoA => 2-trans-Dodecenoyl-CoA. Lauroyl-CoA + FAD <=> 2-trans-Dodecenoyl-CoA + FADH2 (R03857, EC 1.3.8.7). Catalysed by acyl-CoA dehydrogenase: fadE23.
10) 2-trans-Dodecenoyl-CoA <=> (S)-3-Hydroxydodecanoyl-CoA. (S)-3-Hydroxydodecanoyl-CoA <=> 2-trans-Dodecenoyl-CoA + H2O (R04170, EC 4.2.1.17). Catalysed by enoyl-CoA hydratase: ML1241, ML1724, ML2402; 3-hydroxyacyl-CoA dehydrogenase / enoyl-CoA hydratase / 3-hydroxybutyryl-CoA epimerase: fadB.
11) (S)-3-Hydroxydodecanoyl-CoA <=> 3-Oxododecanoyl-CoA. (S)-3-Hydroxydodecanoyl-CoA + NAD+ <=> 3-Oxododecanoyl-CoA + NADH + H+ (R04741, EC 1.1.1.35). Catalysed by 3-hydroxyacyl-CoA dehydrogenase / enoyl-CoA hydratase / 3-hydroxybutyryl-CoA epimerase: fadB.
12) 3-Oxododecanoyl-CoA <=> Decanoyl-CoA + Acetyl-CoA. Reaction R04742.
13) Decanoyl-CoA => trans-Dec-2-enoyl-CoA. Decanoyl-CoA + FAD <=> trans-Dec-2-enoyl-CoA + FADH2 (R04754, EC 1.3.8.7). Catalysed by acyl-CoA dehydrogenase: fadE23.
14) trans-Dec-2-enoyl-CoA <=> (S)-Hydroxydecanoyl-CoA. (S)-Hydroxydecanoyl-CoA <=> trans-Dec-2-enoyl-CoA + H2O (R04744, EC 4.2.1.17). Catalysed by enoyl-CoA hydratase: ML1241, ML1724, ML2402; 3-hydroxyacyl-CoA dehydrogenase / enoyl-CoA hydratase / 3-hydroxybutyryl-CoA epimerase: fadB.
15) (S)-Hydroxydecanoyl-CoA <=> 3-Oxodecanoyl-CoA. Reaction R04743.
16) 3-Oxodecanoyl-CoA <=> Octanoyl-CoA + Acetyl-CoA. Reaction R03778.
17) Octanoyl-CoA => trans-Oct-2-enoyl-CoA. Octanoyl-CoA + FAD <=> trans-Oct-2-enoyl-CoA + FADH2 (R03777, EC 1.3.8.7). Catalysed by acyl-CoA dehydrogenase: fadE23.
18) trans-Oct-2-enoyl-CoA <=> (S)-3-Hydroxyoctanoyl-CoA. (S)-3-Hydroxyoctanoyl-CoA <=> trans-Oct-2-enoyl-CoA + H2O (R04746, EC 4.2.1.17). Catalysed by enoyl-CoA hydratase: ML1241, ML1724, ML2402; 3-hydroxyacyl-CoA dehydrogenase / enoyl-CoA hydratase / 3-hydroxybutyryl-CoA epimerase: fadB.
19) (S)-3-Hydroxyoctanoyl-CoA <=> 3-Oxooctanoyl-CoA. (S)-3-Hydroxyoctanoyl-CoA + NAD+ <=> 3-Oxooctanoyl-CoA + NADH + H+ (R04745, EC 1.1.1.35). Catalysed by 3-hydroxyacyl-CoA dehydrogenase / enoyl-CoA hydratase / 3-hydroxybutyryl-CoA epimerase: fadB.
20) 3-Oxooctanoyl-CoA <=> Hexanoyl-CoA + Acetyl-CoA. Reaction R04747.
21) Hexanoyl-CoA => trans-Hex-2-enoyl-CoA. Hexanoyl-CoA + FAD <=> trans-Hex-2-enoyl-CoA + FADH2 (R04751, EC 1.3.8.7). Catalysed by acyl-CoA dehydrogenase: fadE23.
22) trans-Hex-2-enoyl-CoA <=> (S)-Hydroxyhexanoyl-CoA. (S)-Hydroxyhexanoyl-CoA <=> trans-Hex-2-enoyl-CoA + H2O (R04749, EC 4.2.1.17). Catalysed by enoyl-CoA hydratase: ML1241, ML1724, ML2402; 3-hydroxyacyl-CoA dehydrogenase / enoyl-CoA hydratase / 3-hydroxybutyryl-CoA epimerase: fadB.
23) (S)-Hydroxyhexanoyl-CoA <=> 3-Oxohexanoyl-CoA. (S)-Hydroxyhexanoyl-CoA + NAD+ <=> 3-Oxohexanoyl-CoA + NADH + H+ (R04748, EC 1.1.1.35). Catalysed by 3-hydroxyacyl-CoA dehydrogenase / enoyl-CoA hydratase / 3-hydroxybutyryl-CoA epimerase: fadB.
24) 3-Oxohexanoyl-CoA <=> Butanoyl-CoA + Acetyl-CoA. Acetyl-CoA + Butanoyl-CoA <=> CoA + 3-Oxohexanoyl-CoA (R01177, EC 2.3.1.9). Catalysed by acetyl-CoA C-acetyltransferase: fadA4 (ML1158), fadA (ML2162), fadA2 (ML2564).
25) Butanoyl-CoA <=> Crotonoyl-CoA. Butanoyl-CoA + FAD <=> FADH2 + Crotonoyl-CoA (R01175, EC 1.3.8.7). Catalysed by acyl-CoA dehydrogenase: fadE23.
26) Crotonoyl-CoA <=> (S)-3-Hydroxybutanoyl-CoA. (S)-3-Hydroxybutanoyl-CoA <=> Crotonoyl-CoA + H2O (R03026, EC 4.2.1.17). Catalysed by enoyl-CoA hydratase: ML1241, ML1724, ML2402; 3-hydroxyacyl-CoA dehydrogenase / enoyl-CoA hydratase / 3-hydroxybutyryl-CoA epimerase: fadB.
27) (S)-3-Hydroxybutanoyl-CoA <=> Acetoacetyl-CoA. (S)-3-Hydroxybutanoyl-CoA + NAD+ <=> Acetoacetyl-CoA + NADH + H+ (R01975, EC 1.1.1.35). Catalysed by 3-hydroxyacyl-CoA dehydrogenase / enoyl-CoA hydratase / 3-hydroxybutyryl-CoA epimerase: fadB.
28) Acetoacetyl-CoA <=> Acetyl-CoA. 2 Acetyl-CoA <=> CoA + Acetoacetyl-CoA (R00238, EC 2.3.1.9). Catalysed by acetyl-CoA C-acetyltransferase: fadA4, fadA, fadA2.

[Further reactions]
  Hexadecanoic acid => Palmitoyl-CoA. ATP + Hexadecanoic acid + CoA <=> AMP + Palmitoyl-CoA + Diphosphate (R01280, EC 6.2.1.3). Catalysed by long-chain-fatty-acid---CoA ligase: ML0887.
  Hexadecanoyl-[acp] => 3-Oxostearoyl-[acp]. Hexadecanoyl-[acp] + Malonyl-[acyl-carrier protein] <=> 3-Oxostearoyl-[acp] + Acyl-carrier protein + CO2 (R07762, EC 2.3.1.-). Catalysed by fatty acid synthase, bacteria type: fas.
  3-Oxostearoyl-[acp] => (3R)-3-Hydroxyoctadecanoyl-[acyl-carrier protein]. 3-Oxostearoyl-[acp] + NADPH + H+ <=> (3R)-3-Hydroxyoctadecanoyl-[acyl-carrier protein] + NADP+ (R07763, EC 1.1.1.100, 2.3.1.-). Catalysed by 3-oxoacyl-[acyl-carrier protein] reductase: fabG4; fatty acid synthase, bacteria type: fas.
  (3R)-3-Hydroxyoctadecanoyl-[acyl-carrier protein] => (2E)-Octadecenoyl-[acp]. (3R)-3-Hydroxyoctadecanoyl-[acyl-carrier protein] <=> (2E)-Octadecenoyl-[acp] + H2O (R07764, EC 2.3.1.-). Catalysed by fatty acid synthase, bacteria type: fas.
  (2E)-Octadecenoyl-[acp] => Octadecanoyl-[acyl-carrier protein]. (2E)-Octadecenoyl-[acp] + NADH + H+ <=> Octadecanoyl-[acyl-carrier protein] + NAD+ (R07765, EC 2.3.1.-). Catalysed by fatty acid synthase, bacteria type: fas.
  Links Octadecanoyl-[acyl-carrier protein] and Oleoyl-[acyl-carrier protein]. Octadecanoyl-[acyl-carrier protein] + 2 Reduced ferredoxin + Oxygen + 2 H+ <=> Oleoyl-[acyl-carrier protein] + 2 Oxidized ferredoxin + 2 H2O (R03370, EC 1.14.19.2). Catalysed by acyl-[acyl-carrier protein] desaturase: desA1 (ML2185); acyl-[acyl-carrier protein] desaturase: desA2 (ML1952).
  Hexadecanoyl-[acp] => Palmitoyl-CoA. Hexadecanoyl-[acp] + CoA <=> Palmitoyl-CoA + Acyl-carrier protein (R10700, EC 2.3.1.-). Catalysed by fatty acid synthase, bacteria type: fas.

Name of this pathway: Fatty acid metabolism - Mycobacterium leprae TN
KEGG pathway mle01212
Class: Pathway map

[Modules complete in this genome]
  beta-Oxidation, acyl-CoA synthesis (M00086)
  Fatty acid biosynthesis, initiation (M00082)
  Fatty acid biosynthesis, elongation (M00083)

[Related pathways]
  Citrate cycle (TCA cycle)
